2702.107 (emmamglass/bacterialvaginosis_interactions): Alanine, aspartate and glutamate metabolism
Organism: Gardnerella vaginalis
9 reactions and 13 genes.
The model file names no subsystems; reactions are grouped by the subsystem or pathway that their identifiers have in BiGG, VMH, KEGG or MetaCyc, so a group may be only a fragment of its pathway.
Identifiers like gvg:HMPREF0421_20588 are KEGG genes, often of other species, which seem to stand in for this genome's matching genes.

reaction | equation | compartment | EC | gene rule | PMID
rxn27717_c: ARGSS | ATP + L-Aspartate + Citrulline → L-Argininosuccinate + PPi + AMP + 2 H+ | cytosol | 6.3.4.5 | gvg:HMPREF0421_20588 | -
rxn27716_c: 2-(Nomega-L-arginino)succinate arginine-lyase (fumarate-forming) | L-Argininosuccinate ⇌ L-Arginine + Fumarate | cytosol | 4.3.2.1 | gvh:HMPREF9231_0962 | -
rxn38029_c: ALT | 2-Oxoglutarate + L-Alanine ⇌ L-Glutamate + Pyruvate | cytosol | 2.6.1.2 | gvh:HMPREF9231_0108 or gvg:HMPREF0421_20798 | -
rxn19836_c: Glutamate-Ammonia Ligase | ATP + NH3 + L-Glutamate → ADP + Phosphate + L-Glutamine + H+ | cytosol | 6.3.1.2 | gvg:HMPREF0421_20432 or gvg:HMPREF0421_20521 | -
rxn30680_c: GLUN | H2O + L-Glutamine → NH3 + L-Glutamate | cytosol | 3.5.1.2, 3.5.1.38, 6.3.5.4 | gvh:HMPREF9231_0806 or haxi:HAALTHF_04080n or gvg:HMPREF0421_20757 | -
rxn27889_c: GOGAT | NADP + 2 L-Glutamate ⇌ NADPH + 2-Oxoglutarate + L-Glutamine + H+ | cytosol | 1.4.1.13 | pho:PH0876 or dps:DP0632 | -
rxn27887_c: Glutamate Dehydrogenase 2 | H2O + NADP + L-Glutamate ⇌ NADPH + NH3 + 2-Oxoglutarate + H+ | cytosol | 1.4.1.3, 1.4.1.4 | pho:PH0876 or dps:DP0632 | -
rxn30355_c: 2-oxoglutarate-glutamate aminotransferase | 2-Oxoglutarate + L-Aspartate ⇌ L-Glutamate + Oxaloacetate | cytosol | 2.6.1.1 | gvh:HMPREF9231_1230 | -
rxn32371_c: Glucosamine--Fructose-6-Phosphate Aminotransferase (Isomerizing) | L-Glutamine + D-fructose-6-phosphate ⇌ L-Glutamate + D-Glucosamine phosphate | cytosol | 2.6.1.16 | gvh:HMPREF9231_0647 | -

Genes: gvh:HMPREF9231_0108, gvg:HMPREF0421_20798, gvg:HMPREF0421_20432, gvg:HMPREF0421_20521, gvh:HMPREF9231_0806, haxi:HAALTHF_04080n, gvg:HMPREF0421_20757, pho:PH0876, dps:DP0632, gvh:HMPREF9231_1230, gvh:HMPREF9231_0647, gvg:HMPREF0421_20588, gvh:HMPREF9231_0962